protectin biosynthesis in Diaphorobacter nitroreducens
Subsystem of Diaphorobacter-nitroreducens (paromita98/RECONSTRUCTION-OF-GENOME-SCALE-METABOLIC-MODEL), a genome-scale metabolic model of Diaphorobacter nitroreducens. It holds 26 reactions.

reaction | equation | compartment | EC | gene rule | PMID
Phosphatidylcholine 2-acylhydrolase | H2O + Lecithin ⇌ H+ + Carboxylic acid + 2-Lysolecithin | cytosol | 3.1.1.4 | - | -
Plasmenylethanolamine 2-acylhydrolase | H2O + Plasmenylethanolamine ⇌ H+ + Carboxylic acid + 1-Alkenylglycerophosphoethanolamine | cytosol | 3.1.1.4 | - | -
Plasmanylcholine 2-acylhydrolase | H2O + 1-Radyl-2-acyl-sn-glycero-3-phosphocholine ⇌ H+ + Carboxylic acid + 1-Alkyl-sn-glycero-3-phosphocholine | cytosol | 3.1.1.4 | - | -
Plasmenylcholine 2-acylhydrolase | H2O + Plasmenylcholine ⇌ H+ + Carboxylic acid + 1-Alkenylglycerophosphocholine | cytosol | 3.1.1.4 | - | -
Plasmenylcholine 2-acylhydrolase | H2O + Plasmenylcholine ⇌ H+ + Alkanate + 1-Alkenylglycerophosphocholine | cytosol | 3.1.1.4 | - | -
Phospholipase A2 (phosphatidate, n-C12:0) (periplasm) | H2O + 1,2-didodecanoyl-sn-glycerol 3-phosphate → 2 H+ + ddca + 1-dodecanoyl-sn-glycerol 3-phosphate | cytosol | 3.1.1.4 | - | -
Phospholipase A2 (phosphatidate, n-C14:0) (periplasm) | H2O + 1,2-ditetradecanoyl-sn-glycerol 3-phosphate → 2 H+ + Myristic acid + 1-tetradecanoyl-sn-glycerol 3-phosphate | cytosol | 3.1.1.4 | - | -
Phospholipase A2 (phosphatidate, n-C14:1) (periplasm) | H2O + 1,2-ditetradec-7-enoyl-sn-glycerol 3-phosphate → H+ + 1-tetradec-7-enoyl-sn-glycerol 3-phosphate + tetradecenoate | cytosol | 3.1.1.4 | - | -
Phospholipase A2 (phosphatidate, n-C16:0) (periplasm) | H2O + 1,2-dihexadecanoyl-sn-glycerol 3-phosphate → H+ + Palmitate + 1-hexadecanoyl-sn-glycerol 3-phosphate | cytosol | 3.1.1.4 | - | -
Phospholipase A2 (phosphatidate, n-C16:1) (periplasm) | H2O + 1,2-dihexadec-9-enoyl-sn-glycerol 3-phosphate → H+ + 1-hexadec-9-enoyl-sn-glycerol 3-phosphate + hexadecenoate | cytosol | 3.1.1.4 | - | -
Phospholipase A2 (phosphatidate, n-C18:0) (periplasm) | H2O + 1,2-dioctadecanoyl-sn-glycerol 3-phosphate → 2 H+ + 1-octadecanoyl-sn-glycerol 3-phosphate + ocdca | cytosol | 3.1.1.4 | - | -
Phospholipase A2 (phosphatidate, n-C18:1) (periplasm) | H2O + 1,2-dioctadec-11-enoyl-sn-glycerol 3-phosphate → H+ + 1-octadec-11-enoyl-sn-glycerol 3-phosphate + octadecenoate | cytosol | 3.1.1.4 | - | -
Phospholipase A2 (phosphatidylethanolamine, n-C12:0) (periplasm) | H2O + phosphatidylethanolamine didodecanoyl → H+ + ddca + 1-Acyl-sn-glycero-3-phosphoethanolamine dodecanoyl | cytosol | 3.1.1.4 | - | -
Phospholipase A2 (phosphatidylethanolamine, n-C14:0) (periplasm) | H2O + phosphatidylethanolamine ditetradecanoyl → H+ + Myristic acid + 1-Acyl-sn-glycero-3-phosphoethanolamine tetradecanoyl | cytosol | 3.1.1.4 | - | -
Phospholipase A2 (phosphatidylethanolamine, n-C14:1) (periplasm) | H2O + phosphatidylethanolamine ditetradec-7-enoyl → H+ + tetradecenoate + 1-Acyl-sn-glycero-3-phosphoethanolamine tetradec-7-enoyl | cytosol | 3.1.1.4 | - | -
Phospholipase A2 (phosphatidylethanolamine, n-C16:0) (periplasm) | H2O + phosphatidylethanolamine dihexadecanoyl → H+ + Palmitate + 1-Acyl-sn-glycero-3-phosphoethanolamine hexadecanoyl | cytosol | 3.1.1.4 | - | -
Phospholipase A2 (phosphatidylethanolamine, n-C16:1) (periplasm) | H2O + phosphatidylethanolamine dihexadec-9enoyl → H+ + hexadecenoate + 1-Acyl-sn-glycero-3-phosphoethanolamine hexadec-9-enoyl | cytosol | 3.1.1.4 | - | -
Phospholipase A2 (phosphatidylethanolamine, n-C18:0) (periplasm) | H2O + phosphatidylethanolamine dioctadecanoyl → H+ + ocdca + 2-Acyl-sn-glycero-3-phosphoethanolamine (n-C18:0) | cytosol | 3.1.1.4 | - | -
Phospholipase A2 (phosphatidylethanolamine, n-C18:1) (periplasm) | H2O + phosphatidylethanolamine dioctadec-11-enoyl → H+ + octadecenoate + L-2-Lysophosphatidylethanolamine | cytosol | 3.1.1.4 | - | -
Phospholipase A2 (phosphatidylglycerol, n-C12:0) (periplasm) | H2O + Phosphatidylglycerol didodecanoyl → H+ + ddca + 1-Acyl-sn-glycero-3-phosphoglycerol dodecanoyl | cytosol | 3.1.1.4 | - | -
Phospholipase A2 (phosphatidylglycerol, n-C14:0) (periplasm) | H2O + Phosphatidylglycerol ditetradecanoyl → H+ + Myristic acid + 1-Acyl-sn-glycero-3-phosphoglycerol tetradecanoyl | cytosol | 3.1.1.4 | - | -
Phospholipase A2 (phosphatidylglycerol, n-C14:1) (periplasm) | H2O + Phosphatidylglycerol ditetradec-7-enoyl → H+ + tetradecenoate + 1-Acyl-sn-glycero-3-phosphoglycerol tetradec-7-enoyl | cytosol | 3.1.1.4 | - | -
Phospholipase A2 (phosphatidylglycerol, n-C16:0) (periplasm) | H2O + Phosphatidylglycerol dihexadecanoyl → H+ + Palmitate + 1-Acyl-sn-glycero-3-phosphoglycerol hexadecanoyl | cytosol | 3.1.1.4 | - | -
Phospholipase A2 (phosphatidylglycerol, n-C16:1) (periplasm) | H2O + Phosphatidylglycerol dihexadec-9-enoyl → H+ + hexadecenoate + 1-Acyl-sn-glycero-3-phosphoglycerol hexadec-9-enoyl | cytosol | 3.1.1.4 | - | -
Phospholipase A2 (phosphatidylglycerol, n-C18:0) (periplasm) | H2O + Phosphatidylglycerol dioctadecanoyl → H+ + ocdca + 1-Acyl-sn-glycero-3-phosphoglycerol octadecanoyl | cytosol | 3.1.1.4 | - | -
Phospholipase A2 (phosphatidylglycerol, n-C18:1) (periplasm) | H2O + Phosphatidylglycerol dioctadec-11-enoyl → H+ + octadecenoate + 1-Acyl-sn-glycero-3-phosphoglycerol octadec-11-enoyl | cytosol | 3.1.1.4 | - | -